Cardiolipin Biosynthesis CL(a-13:0/18:2(9Z,11Z)/i-12:0/i-15:0)[rac] (SMP0406583)

Organism: Mus musculus
Category: Metabolite Pathway / Metabolic

Description:
Cardiolipin (CL) is an important component of the inner mitochondrial membrane where it constitutes about 20% of the total lipid composition. It is essential for the optimal function of numerous enzymes that are involved in mitochondrial energy metabolism (Wikipedia). Cardiolipin biosynthesis occurs mainly in the mitochondria, but there also exists an alternative synthesis route for CDP-diacylglycerol that takes place in the endoplasmic reticulum. This second route may supplement this pathway. All membrane-localized enzymes are coloured dark green in the image. First, dihydroxyacetone phosphate (or glycerone phosphate) from glycolysis is used by the cytosolic enzyme glycerol-3-phosphate dehydrogenase [NAD(+)] to synthesize sn-glycerol 3-phosphate. Second, the mitochondrial outer membrane enzyme glycerol-3-phosphate acyltransferase esterifies an acyl-group to the sn-1 position of sn-glycerol 3-phosphate to form 1-acyl-sn-glycerol 3-phosphate (lysophosphatidic acid or LPA). Third, the enzyme 1-acyl-sn-glycerol-3-phosphate acyltransferase converts LPA into phosphatidic acid (PA or 1,2-diacyl-sn-glycerol 3-phosphate) by esterifying an acyl-group to the sn-2 position of the glycerol backbone. PA is then transferred to the inner mitochondrial membrane to continue cardiolipin synthesis. Fourth, magnesium-dependent phosphatidate cytidylyltransferase catalyzes the conversion of PA into CDP-diacylglycerol. Fifth, CDP-diacylglycerol--glycerol-3-phosphate 3-phosphatidyltransferase synthesizes phosphatidylglycerophosphate (PGP). Sixth, phosphatidylglycerophosphatase and protein-tyrosine phosphatase dephosphorylates PGP to form phosphatidylglycerol (PG). Last, cardiolipin synthase catalyzes the synthesis of cardiolipin by transferring a phosphatidyl group from a second CDP-diacylglycerol to PG. It requires a divalent metal cation cofactor.

Reactions among these elements:
1. Dihydroxyacetone phosphate + NADH => Glycerol 3-phosphate + NAD; catalysed by Glycerol-3-phosphate dehydrogenase [NAD(+)], cytoplasmic (Gpd1)
2. Anteisotridecanoyl-CoA + Glycerol 3-phosphate => Coenzyme A + LysoPA(a-13:0/0:0); catalysed by Glycerol-3-phosphate acyltransferase
3. LysoPA(a-13:0/0:0) + (9Z,11Z)-Octadecadienoyl-CoA => PA(a-13:0/18:2(9Z,11Z)) + Coenzyme A; catalysed by 1-Acyl-sn-glycerol-3-phosphate acyltransferase epsilon
4. Cytidine triphosphate + PA(a-13:0/18:2(9Z,11Z)) => Pyrophosphate + CDP-DG(a-13:0/18:2(9Z,11Z)); catalysed by Phosphatidate cytidylyltransferase 2
5. CDP-DG(a-13:0/18:2(9Z,11Z)) + Glycerol 3-phosphate => PGP(a-13:0/18:2(9Z,11Z)) + Cytidine monophosphate; catalysed by CDP-diacylglycerol--glycerol-3-phosphate 3-phosphatidyltransferase, mitochondrial

Proteins:
Glycerol-3-phosphate dehydrogenase [NAD(+)], cytoplasmic (Gpd1, P13707); Glycerol-3-phosphate dehydrogenase [NAD(+)], cytoplasmic (Gpd1, Q5DTS5); 1-Acyl-sn-glycerol-3-phosphate acyltransferase epsilon (Agpat5, Q9D1E8); 1-acyl-sn-glycerol-3-phosphate acyltransferase epsilon (Agpat5, Q8CGN6); Phosphatidate cytidylyltransferase 2 (Cds2, Q99L43); Phosphatidate cytidylyltransferase 2 (Cds2, Q6NSU1); CDP-diacylglycerol--glycerol-3-phosphate 3-phosphatidyltransferase, mitochondrial (Pgs1, Q8BHF7); CDP-diacylglycerol--glycerol-3-phosphate 3-phosphatidyltransferase, mitochondrial (Pgs1, Q8R4R7); Phosphatidylglycerophosphatase and protein-tyrosine phosphatase 1 (Ptpmt1, Q66GT5); Phosphatidylglycerophosphatase and protein-tyrosine phosphatase 1 (Ptpmt1, Q9D622); Glycerol-3-phosphate acyltransferase; Cardiolipin synthase

Genes in the diagram:
Gpam, Crls1

Metabolites:
(9Z,11Z)-Octadecadienoyl-CoA; Anteisotridecanoyl-CoA; CDP-DG(a-13:0/18:2(9Z,11Z)); CDP-DG(i-12:0/i-15:0); Coenzyme A; Cytidine monophosphate; Cytidine triphosphate; Dihydroxyacetone phosphate; Glycerol 3-phosphate; Hydrogen Ion; LysoPA(a-13:0/0:0); NAD; NADH; PA(a-13:0/18:2(9Z,11Z)); PG(16:0/16:0); PGP(a-13:0/18:2(9Z,11Z)); Phosphate; Pyrophosphate; Water

References:
PMID 3027100, PMID 3755721, PMID 3015943, PMID 1721057, PMID 16682971, PMID 16141072